Drug metabolism in Vibrio parahaemolyticus SNUVpS 1
Subsystem of AGORA2 Vibrio parahaemolyticus SNUVpS 1, a genome-scale metabolic model of Vibrio parahaemolyticus SNUVpS 1, version 2.01. It holds 14 reactions and 4 genes.

- O2 [periplasm] + R788 (Fostamatinib) [periplasm] -> CO2 [periplasm] + H+ [cytosol] + phosphate [cytosol] + R406 [periplasm]. Glycerone Phosphate Phosphohydrolase (Fostamatinib), periplasmatic, no gene assigned.
- Balsalazide + 2 H+ + 2 NADH <-> 5-Aminosalicylic Acid (Mesalamine) + 4-Aminobenzoyl-Beta-Alanine + 2 NAD+ in the cytosol. Balsalazide Microbiota azo-reduction (NAD), encoded by 1234128.4.2647_3.peg.
- 5-Aminosalicylic Acid (Mesalamine) + Acetyl-CoA -> N-Acetyl-5-Aminosalicylic Acid + CoA in the cytosol. 5-aminosalicylic acid acetylation, encoded by 1234128.4.74_48.peg.
- 2 H+ + 2 NADH + Olsalazine <-> 2 5-Aminosalicylic Acid (Mesalamine) + 2 NAD+ in the cytosol. Olsalazine Microbiota azo-reduction (NAD), encoded by 1234128.4.2647_3.peg.
- 3 H+ + 2 NADH + Sulfasalazine <-> 5-Aminosalicylic Acid (Mesalamine) + 2 NAD+ + Sulfapyridine in the cytosol. Sulfasalazine Microbiota azo-reduction (NAD), encoded by 1234128.4.2647_3.peg.
- Chloramphenicol + H+ + NADPH <-> H2O + NADP+ + Nitrosochloramphenicol in the cytosol. Chloramphenicol Microbiota nitroreduction, encoded by 1234128.4.297.peg.
- 4 H+ [cytosol] + 0.5 O2 [cytosol] + Ubiquinol-8 [cytosol] -> H2O [cytosol] + 4 H+ [periplasm] + Ubiquinone-8 [cytosol]. Cytochrome Cbb3 oxidase (Ubiquinol), periplasmatic, no gene assigned.
- Clonazepam + 3 H+ + 3 NADPH <-> 7-Aminoclonazepam + 2 H2O + 3 NADP+ in the cytosol. Clonazepam Microbiota nitroreduction, encoded by 1234128.4.297.peg.
- 5-Fluorocytosine + H2O + H+ -> 5-Fluorouracil + Ammonium in the cytosol. Cytosine Deaminase (5-Fluorocytosine), encoded by 1234128.4.541.peg.
- Acetyl-CoA + Isoniazid <-> N-Acetylisoniazid + CoA in the cytosol. 5-aminosalicylic acid acetylation, encoded by 1234128.4.74_48.peg.
- 5 H+ + 5 NADH + Neoprontosil + 2 Ammonium <-> 4 H2O + 5 NAD+ + 3 Sulfanilamide in the cytosol. Neoprontosil Microbiota azo-reduction (NAD), encoded by 1234128.4.2647_3.peg.
- 2 H+ + 2 NADH + Prontosil <-> 2 NAD+ + Sulfanilamide + 1,2,4-Triaminobenzene in the cytosol. Prontosil Microbiota azo-reduction (NAD), encoded by 1234128.4.2647_3.peg.
- 3 H+ + 3 NADPH + Nitrazepam, Benzalin, Neozepam <-> 7-Amino Nitrozepam + 2 H2O + 3 NADP+ in the cytosol. Nitrazepam Microbiota nitroreduction, encoded by 1234128.4.297.peg.
- 2 H+ [periplasm] + NADH [cytosol] + NADP+ [cytosol] -> 2 H+ [cytosol] + NAD+ [cytosol] + NADPH [cytosol]. NAD(P) transhydrogenase, periplasmatic (EC 1.6.1.1), no gene assigned.